AGORA2 Clostridium clostridioforme 90A8: Bile acid metabolism
Organism: Clostridium clostridioforme 90A8
3 reactions and 6 genes.

- 7alpha,12alpha-Dihydroxy-3-oxochol-4-enoate <=> H2O + 12alpha-Hydroxy-3-oxochola-4,6-dienoate in the cytosol. 7alpha,12alpha-dihydroxy-3-oxochol-4-enoate hydro-lyase, encoded by WP_002588114.1 or WP_002584697.1.
- Glycodeoxycholic Acid + H2O => deoxycholic acid + Glycine + H+ in the extracellular space. Glycodeoxycholate hydrolysis by bile salt hydrolase (EC 3.5.1.24), encoded by WP_002586279.1 or HMPREF1090_RS06325 or HMPREF1090_RS12320 or HMPREF1090_RS04655.
- H2O + Taurodeoxycholic acid => deoxycholic acid + Taurine in the extracellular space. Taurodeoxycholate hydrolysis by bile salt hydrolase (EC 3.5.1.24), encoded by HMPREF1090_RS12320 or HMPREF1090_RS04655 or WP_002586279.1 or HMPREF1090_RS06325.

Genes: WP_002588114.1, WP_002584697.1, WP_002586279.1, HMPREF1090_RS06325, HMPREF1090_RS12320, HMPREF1090_RS04655